A KEGG organism pathway
Organism: Mycobacterium tuberculosis variant bovis AF2122/97 (Prokaryotes > Bacteria > Actinomycetota > Mycobacterium)
The steps and any description are KEGG's general ones. This genome's genes are matched to them by orthology.

Reaction sequence 1:
1. Pyruvate + Thiamin diphosphate => 2-(alpha-Hydroxyethyl)thiamine diphosphate. Pyruvate + Thiamin diphosphate <=> 2-(alpha-Hydroxyethyl)thiamine diphosphate + CO2 (R00014, EC 1.2.4.1). Catalysed by pyruvate dehydrogenase E1 component: aceE (BQ2027_MB2265).
2. 2-(alpha-Hydroxyethyl)thiamine diphosphate + Enzyme N6-(lipoyl)lysine <=> [Dihydrolipoyllysine-residue acetyltransferase] S-acetyldihydrolipoyllysine + Thiamin diphosphate (R03270, EC 1.2.4.1). Catalysed by pyruvate dehydrogenase E1 component: aceE.
3. [Dihydrolipoyllysine-residue acetyltransferase] S-acetyldihydrolipoyllysine <=> Acetyl-CoA + Enzyme N6-(dihydrolipoyl)lysine. Acetyl-CoA + Enzyme N6-(dihydrolipoyl)lysine <=> CoA + [Dihydrolipoyllysine-residue acetyltransferase] S-acetyldihydrolipoyllysine (R02569, EC 2.3.1.12). Catalysed by pyruvate dehydrogenase E2 component (dihydrolipoyllysine-residue acetyltransferase): dlat (BQ2027_MB2238).
  Alternative to steps 1-3: Pyruvate => Acetyl-CoA. Pyruvate + CoA + NAD+ <=> Acetyl-CoA + CO2 + NADH + H+ (R00209, EC 1.2.1.104). Catalysed by pyruvate dehydrogenase E1 component: aceE; dihydrolipoyl dehydrogenase: lpd (BQ2027_MB0471); pyruvate dehydrogenase E2 component (dihydrolipoyllysine-residue acetyltransferase): dlat. Alternatively: 2 Reduced ferredoxin + Acetyl-CoA + CO2 + 2 H+ <=> 2 Oxidized ferredoxin + Pyruvate + CoA (R01196, EC 1.2.7.11). Catalysed by 2-oxoglutarate/2-oxoacid ferredoxin oxidoreductase subunit alpha: BQ2027_MB2482C; 2-oxoglutarate/2-oxoacid ferredoxin oxidoreductase subunit beta: BQ2027_MB2481C.
4. Enzyme N6-(dihydrolipoyl)lysine <=> Enzyme N6-(lipoyl)lysine. Enzyme N6-(dihydrolipoyl)lysine + NAD+ <=> Enzyme N6-(lipoyl)lysine + NADH + H+ (R07618, EC 1.8.1.4). Catalysed by dihydrolipoyl dehydrogenase: lpd.

Reaction sequence 2:
1. Acetyl-CoA <=> Acetyl phosphate. Acetyl-CoA + Orthophosphate <=> CoA + Acetyl phosphate (R00230, EC 2.3.1.8). Catalysed by phosphate acetyltransferase: pta (BQ2027_MB0416).
2. Acetyl phosphate <=> Acetate. ATP + Acetate <=> ADP + Acetyl phosphate (R00315, EC 2.7.2.1). Catalysed by acetate kinase: ackA (BQ2027_MB0417).

Further reactions:
  Pyruvate <=> Phosphoenolpyruvate. ATP + Pyruvate + Orthophosphate <=> AMP + Phosphoenolpyruvate + Diphosphate (R00206, EC 2.7.9.1). Catalysed by pyruvate, orthophosphate dikinase: ppdK (BQ2027_MB1158C).
  Oxaloacetate <=> (S)-Malate. (S)-Malate + NAD+ <=> Oxaloacetate + NADH + H+ (R00342, EC 1.1.1.37). Catalysed by malate dehydrogenase: mdh (BQ2027_MB1272).
  Phosphoenolpyruvate => Pyruvate. ATP + Pyruvate <=> ADP + Phosphoenolpyruvate (R00200, EC 2.7.1.40). Catalysed by pyruvate kinase: pykA (BQ2027_MB1643).
  Acetyl phosphate => Acetate. Acetyl phosphate + H2O <=> Acetate + Orthophosphate (R00317, EC 3.6.1.7). Catalysed by acylphosphatase: acyP (BQ2027_MB2947C).
  Acetate <=> Acetyl adenylate. ATP + Acetate <=> Diphosphate + Acetyl adenylate (R00316, EC 6.2.1.1). Catalysed by acetyl-CoA synthetase: acs (BQ2027_MB3691).
  Acetyl adenylate <=> Acetyl-CoA. Acetyl adenylate + CoA <=> AMP + Acetyl-CoA (R00236, EC 6.2.1.1). Catalysed by acetyl-CoA synthetase: acs.
  Acetyl-CoA => Acetoacetyl-CoA. 2 Acetyl-CoA <=> CoA + Acetoacetyl-CoA (R00238, EC 2.3.1.16, 2.3.1.9). Catalysed by acetyl-CoA C-acetyltransferase: fadA (BQ2027_MB0882), fadA2 (BQ2027_MB0249), BQ2027_MB0938C, fadA3 (BQ2027_MB1103C), BQ2027_MB1898, fadA4 (BQ2027_MB1358), ltp3 (BQ2027_MB3553), fadA5 (BQ2027_MB3576), fadA6 (BQ2027_MB3586C).
  Acetyl-CoA => (S)-Malate. (S)-Malate + CoA <=> Acetyl-CoA + H2O + Glyoxylate (R00472, EC 2.3.3.9). Catalysed by malate synthase: glcB (BQ2027_MB1868C).
  (S)-Malate <=> Pyruvate. (S)-Malate + NAD+ <=> Pyruvate + CO2 + NADH + H+ (R00214, EC 1.1.1.38). Catalysed by malate dehydrogenase (oxaloacetate-decarboxylating): mez (BQ2027_MB2360).
  Pyruvate => Oxaloacetate. ATP + Pyruvate + HCO3- <=> ADP + Orthophosphate + Oxaloacetate (R00344, EC 6.4.1.1). Catalysed by pyruvate carboxylase: pca (BQ2027_MB2991C).
  Acetyl-CoA => Malonyl-CoA. ATP + Acetyl-CoA + HCO3- <=> ADP + Orthophosphate + Malonyl-CoA (R00742, EC 6.4.1.2). Catalysed by acetyl-CoA carboxylase biotin carboxyl carrier protein: TB7.3 (BQ2027_MB3247C); acetyl-CoA/propionyl-CoA/long-chain acyl-CoA carboxylase, biotin carboxylase, biotin carboxyl carrier protein: accA3 (BQ2027_MB3313); acetyl-CoA/propionyl-CoA carboxylase carboxyl transferase subunit: accD6 (BQ2027_MB2271).
  Acetyl-CoA => alpha-Isopropylmalate. alpha-Isopropylmalate + CoA <=> Acetyl-CoA + 3-Methyl-2-oxobutanoic acid + H2O (R01213, EC 2.3.3.13). Catalysed by 2-isopropylmalate synthase: leuA (BQ2027_MB3737).
  Phosphoenolpyruvate => Pyruvate. Nucleoside triphosphate + Pyruvate <=> NDP + Phosphoenolpyruvate (R02320, EC 2.7.1.40). Catalysed by pyruvate kinase: pykA.
  Oxaloacetate <=> Phosphoenolpyruvate. GTP + Oxaloacetate <=> GDP + Phosphoenolpyruvate + CO2 (R00431, EC 4.1.1.32). Catalysed by phosphoenolpyruvate carboxykinase (GTP): pckA (BQ2027_MB0217).
  Oxaloacetate <=> Phosphoenolpyruvate. ITP + Oxaloacetate <=> IDP + Phosphoenolpyruvate + CO2 (R00726, EC 4.1.1.32). Catalysed by phosphoenolpyruvate carboxykinase (GTP): pckA.
  (S)-Malate <=> Fumarate. (S)-Malate <=> Fumarate + H2O (R01082, EC 4.2.1.2). Catalysed by fumarate hydratase, class II: fum (BQ2027_MB1128C).
  Fumarate => Succinate. Quinone + Succinate <=> Hydroquinone + Fumarate (R02164, EC 1.3.5.1). Catalysed by succinate dehydrogenase flavoprotein subunit: frdA (BQ2027_MB1578); succinate dehydrogenase iron-sulfur subunit: frdBC (BQ2027_MB1579); succinate dehydrogenase subunit D: frdD (BQ2027_MB1580).
  (S)-Malate <=> Oxaloacetate. (S)-Malate + FAD <=> Oxaloacetate + FADH2 (R01257, EC 1.1.5.4). Catalysed by malate dehydrogenase (quinone): mqo (BQ2027_MB2877C).
  (S)-Lactate => Pyruvate. (S)-Lactate + 2 Ferricytochrome c <=> Pyruvate + 2 Ferrocytochrome c + 2 H+ (R00196, EC 1.1.2.3). Catalysed by L-lactate dehydrogenase (cytochrome): lldD2 (BQ2027_MB1903C).
  Ethanol <=> Acetaldehyde. Ethanol + NADP+ <=> Acetaldehyde + NADPH + H+ (R00746, EC 1.1.1.2). Catalysed by alcohol dehydrogenase (NADP+): adhC (BQ2027_MB3071).
  Acetaldehyde <=> Acetyl-CoA. Acetaldehyde + CoA + NAD+ <=> Acetyl-CoA + NADH + H+ (R00228, EC 1.2.1.10). Catalysed by acetaldehyde dehydrogenase: hsag (BQ2027_MB3565C).
  Acetaldehyde <=> Acetate. Acetaldehyde + NAD+ + H2O <=> Acetate + NADH + H+ (R00710, EC 1.2.1.3). Catalysed by aldehyde dehydrogenase (NAD+): BQ2027_MB0228C, BQ2027_MB0152, aldA (BQ2027_MB0791).
  Acetaldehyde <=> Acetate. Acetaldehyde + NADP+ + H2O <=> Acetate + NADPH + H+ (R00711, EC 1.2.1.-). Catalysed by aldehyde dehydrogenase: BQ2027_MB0467.
  Ethanol <=> Acetaldehyde. Ethanol + NAD+ <=> Acetaldehyde + NADH + H+ (R00754, EC 1.1.1.1). Catalysed by alcohol dehydrogenase: adhE1 (BQ2027_MB0167C), adh (BQ2027_MB1557); S-(hydroxymethyl)glutathione dehydrogenase / alcohol dehydrogenase: adhB (BQ2027_MB0784C); alcohol dehydrogenase, propanol-preferring: adhA (BQ2027_MB1893).
  (R)-S-Lactoylglutathione => (R)-Lactate. (R)-S-Lactoylglutathione + H2O <=> Glutathione + (R)-Lactate (R01736, EC 3.1.2.6). Catalysed by hydroxyacylglutathione hydrolase: BQ2027_MB2612C.

Name of this pathway: Pyruvate metabolism - Mycobacterium tuberculosis variant bovis AF2122/97
KEGG pathway mbo00620
Class: Metabolism > Carbohydrate metabolism

Modules complete in this genome:
  Phosphate acetyltransferase-acetate kinase pathway, acetyl-CoA => acetate (M00579)
  Pyruvate oxidation, pyruvate => acetyl-CoA (M00307)
